Transport reactions in Homo sapiens (part 9 of 21)
Subsystem of blankName (saracardoso/Metabolic_Models), a genome-scale metabolic model of Homo sapiens. It holds 4034 reactions and 586 genes.

- Chenodeoxycholate [cytosol] -> Chenodeoxycholate [endoplasmic reticulum]. Facilitated Diffusion, no gene assigned. PMID 15975683. Closed in the default model.
- PAPS + Chenodeoxycholate -> H+ + PAP + sulfochenodeoxycholate in the cytosol. Formation of Sulfochenodeoxycholate, encoded by SULT2A1. PMID 19131563, 16949895.
- HCO3- [cytosol] + S-glutathionyl-2-4-dinitrobenzene [cytosol] + Chenodeoxycholate [extracellular] -> HCO3- [extracellular] + S-glutathionyl-2-4-dinitrobenzene [extracellular] + Chenodeoxycholate [cytosol]. Resistance-Nodulation-Cell Division (Rnd) Tcdb:2.A.60.1.14, encoded by SLCO1A2. PMID 11076394, 11076396, 14579113.
- HCO3- [cytosol] + S-glutathionyl-ethacrynic acid [cytosol] + Chenodeoxycholate [extracellular] -> HCO3- [extracellular] + S-glutathionyl-ethacrynic acid [extracellular] + Chenodeoxycholate [cytosol]. Resistance-Nodulation-Cell Division (Rnd) Tcdb:2.A.60.1.14, encoded by SLCO1A2. PMID 11076394, 11076396, 14579113. Closed in the default model.
- glutathionyl-leukotriene C4 [cytosol] + HCO3- [cytosol] + 10-HETE [extracellular] -> 10-HETE [cytosol] + glutathionyl-leukotriene C4 [extracellular] + HCO3- [extracellular]. Resistance-Nodulation-Cell Division (Rnd) Tcdb:2.A.60.1.5, encoded by SLCO1B1. PMID 11076396, 14579113. Closed in the default model.
- 10-HETE [cytosol] + ATP [cytosol] + H2O [cytosol] -> ADP [cytosol] + H+ [cytosol] + Pi [cytosol] + 10-HETE [extracellular]. Transport of W-Hydroxyl Arachidonic Acid, Active Transport, no gene assigned. PMID 24653705, 9831619, 5555776, 23104810. Closed in the default model.
- HCO3- [cytosol] + S-glutathionyl-2-4-dinitrobenzene [cytosol] + 10-HETE [extracellular] -> 10-HETE [cytosol] + HCO3- [extracellular] + S-glutathionyl-2-4-dinitrobenzene [extracellular]. Resistance-Nodulation-Cell Division (Rnd) Tcdb:2.A.60.1.5, encoded by SLCO1B1. PMID 11076396, 14579113. Closed in the default model.
- 10-HETE [cytosol] <-> 10-HETE [extracellular]. Transport of W-Hydroxyl Arachidonic Acid, Diffusion, no gene assigned.
- HCO3- [cytosol] + S-glutathionyl-ethacrynic acid [cytosol] + 10-HETE [extracellular] -> 10-HETE [cytosol] + HCO3- [extracellular] + S-glutathionyl-ethacrynic acid [extracellular]. Resistance-Nodulation-Cell Division (Rnd) Tcdb:2.A.60.1.5, encoded by SLCO1B1. PMID 11076396, 14579113. Closed in the default model.
- GSH [cytosol] + HCO3- [cytosol] + 10-HETE [extracellular] -> 10-HETE [cytosol] + GSH [extracellular] + HCO3- [extracellular]. Resistance-Nodulation-Cell Division (Rnd) Tcdb:2.A.60.1.2, encoded by SLCO2A1. PMID 11076394, 11076396, 14579113. Closed in the default model.
- 10-HETE [extracellular] -> 10-HETE [cytosol]. Organic Anion Transporter 5 Utilized Transport, encoded by SLC22A10. PMID 11023036, 12739169, 12856180, 12883891, 1554704, 18021224, 4553030, 793184, 8725559, 8781017. Closed in the default model.
- dehydroepiandrosterone sulfate [extracellular] + HCO3- [cytosol] + S-glutathionyl-ethacrynic acid [cytosol] -> dehydroepiandrosterone sulfate [cytosol] + HCO3- [extracellular] + S-glutathionyl-ethacrynic acid [extracellular]. MAR06135, encoded by SLCO1B1. PMID 14579113, 11076396. Closed in the default model.
- dehydroepiandrosterone sulfate [extracellular] -> dehydroepiandrosterone sulfate [cytosol]. MAR06249, encoded by ABCC11 or SLCO2B1. PMID 12883891, 12856180, 11023036, 1554704, 18021224, 4553030, 793184, 8725559, 8781017, 12739169. Closed in the default model.
- dehydroepiandrosterone sulfate [extracellular] + HCO3- [cytosol] -> dehydroepiandrosterone sulfate [cytosol] + HCO3- [extracellular]. MAR08847, encoded by SLCO1A2 or SLCO1B3 or SLCO1B1 or SLCO2B1. Closed in the default model.
- estrone 3-sulfate [extracellular] + HCO3- [cytosol] + S-glutathionyl-2-4-dinitrobenzene [cytosol] -> estrone 3-sulfate [cytosol] + HCO3- [extracellular] + S-glutathionyl-2-4-dinitrobenzene [extracellular]. MAR06131, encoded by SLCO1B1. PMID 14579113, 11076396. Closed in the default model.
- estrone 3-sulfate [extracellular] + HCO3- [cytosol] + S-glutathionyl-ethacrynic acid [cytosol] -> estrone 3-sulfate [cytosol] + HCO3- [extracellular] + S-glutathionyl-ethacrynic acid [extracellular]. MAR06132, encoded by SLCO1B1. PMID 14579113, 11076396. Closed in the default model.
- estrone 3-sulfate [extracellular] -> estrone 3-sulfate [cytosol]. MAR06248, encoded by SLCO2B1. PMID 12883891, 12856180, 11023036, 1554704, 18021224, 4553030, 793184, 8725559, 8781017, 12739169. Closed in the default model.
- estrone 3-sulfate [extracellular] + 2 Na+ [extracellular] -> estrone 3-sulfate [cytosol] + 2 Na+ [cytosol]. MAR07946, encoded by SLC10A1 or SLC10A2. Closed in the default model.
- ATP [cytosol] + estrone 3-sulfate [extracellular] + H2O [cytosol] -> ADP [cytosol] + estrone 3-sulfate [cytosol] + H+ [cytosol] + Pi [cytosol]. Estrone-Sulphate Transport by ABCa8, encoded by ABCA8. Closed in the default model.
- malate [cytosol] + Pi [mitochondria] -> malate [mitochondria] + Pi [cytosol]. MAR04865, encoded by SLC25A10. PMID 14598172, 10585886, 4424886, 4441366, 5099217, 8329439. Closed in the default model.
- malate [mitochondria] + OAA [cytosol] -> malate [cytosol] + OAA [mitochondria]. MAR03949, no gene assigned. Closed in the default model.
- malate [cytosol] + sulfate [mitochondria] -> malate [mitochondria] + sulfate [cytosol]. MAR04867, encoded by SLC25A10. PMID 14598172, 10585886, 4424886, 4441366, 5099217, 8329439. Closed in the default model.
- malate [cytosol] + sulfite [mitochondria] -> malate [mitochondria] + sulfite [cytosol]. MAR04868, encoded by SLC25A10. PMID 14598172, 10585886, 4424886, 4441366, 5099217, 8329439. Closed in the default model.
- Na+ [cytosol] + sulfite [cytosol] -> Na+ [extracellular] + sulfite [extracellular]. MAR03951, no gene assigned. Closed in the default model.
- methylmalonate [cytosol] + sulfite [extracellular] -> sulfite [cytosol] + methylmalonate [extracellular]. Transport of Methylmalonate, Antiport with Sulphite, no gene assigned. PMID 18213522. Closed in the default model.
- 2 ferricytochrome C [mitochondria] + H2O [cytosol] + sulfite [cytosol] -> 2 ferrocytochrome C [mitochondria] + 2 H+ [cytosol] + sulfate [cytosol]. MAR04184 (EC 1.8.2.1), encoded by SUOX. PMID 17459792. Closed in the default model.
- succinate [cytosol] + sulfite [mitochondria] <-> succinate [mitochondria] + sulfite [cytosol]. MAR04864, encoded by SLC25A10. PMID 14598172, 10585886, 4424886, 4441366, 5099217, 8329439.
- malate [cytosol] + thiosulfate [mitochondria] -> malate [mitochondria] + thiosulfate [cytosol]. MAR06522, encoded by SLC25A10. Closed in the default model.
- malate [peroxisome] <-> malate [cytosol]. Transport Reaction for Malate, no gene assigned. PMID 17173541.
- malate [extracellular] <-> malate [cytosol]. Transport of L-Malate, no gene assigned.
- Pi [mitochondria] + succinate [cytosol] -> Pi [cytosol] + succinate [mitochondria]. MAR04862, encoded by SLC25A10. PMID 14598172, 10585886, 4424886, 4441366, 5099217, 8329439. Closed in the default model.
- succinate [cytosol] + sulfate [mitochondria] -> succinate [mitochondria] + sulfate [cytosol]. MAR04863, encoded by SLC25A10. PMID 14598172, 10585886, 4424886, 4441366, 5099217, 8329439. Closed in the default model.
- succinate [cytosol] <-> succinate [peroxisome]. MAR06987, no gene assigned.
- acetoacetate [cytosol] + H+ [cytosol] -> acetoacetate [mitochondria] + H+ [mitochondria]. MAR04977, encoded by SLC16A1. PMID 12739169, 18305372. Closed in the default model.
- acetoacetate [cytosol] -> acetoacetate [peroxisome]. Acetoacetate Intracellular Transport Unknown Mechanism (EC 2.3.1.16), no gene assigned. Closed in the default model.
- (R)-3-hydroxybutanoate [cytosol] + propanoate [extracellular] -> (R)-3-hydroxybutanoate [extracellular] + propanoate [cytosol]. MAR06045, encoded by SLC16A8 or SLC16A6 or SLC16A7 or SLC16A3 or SLC16A1 or SLC16A4 or SLC16A5. PMID 12739169. Closed in the default model.
- propanoate [extracellular] -> propanoate [cytosol]. Propionate Transport, Diffusion, no gene assigned. PMID 8135845. Closed in the default model.
- Na+ [extracellular] + propanoate [extracellular] -> Na+ [cytosol] + propanoate [cytosol]. Propionate Transport by Smct1, encoded by SLC5A8. Closed in the default model.
- (R)-3-hydroxybutanoate [cytosol] + H+ [cytosol] -> (R)-3-hydroxybutanoate [mitochondria] + H+ [mitochondria]. MAR05016, encoded by SLC16A1. PMID 12739169, 18305372. Closed in the default model.
- (R)-3-hydroxybutanoate [mitochondria] + H+ [inner mitochondria] -> (R)-3-hydroxybutanoate [cytosol] + H+ [mitochondria]. MAR05015, no gene assigned.
- L-2-aminoadipate [extracellular] <-> L-2-aminoadipate [cytosol]. Transport of L-2-Aminoadipate, no gene assigned.
- ATP [cytosol] + GSH [cytosol] + H2O [cytosol] -> ADP [cytosol] + GSH [extracellular] + H+ [cytosol] + Pi [cytosol]. MAR05442, encoded by ABCC5. Closed in the default model.
- GSH [cytosol] + HCO3- [cytosol] + prostaglandin D2 [extracellular] -> GSH [extracellular] + HCO3- [extracellular] + prostaglandin D2 [cytosol]. MAR06231, encoded by SLCO2A1. PMID 11076394, 11076396, 14579113. Closed in the default model.
- GSH [cytosol] + HCO3- [cytosol] + prostaglandin F2alpha [extracellular] -> GSH [extracellular] + HCO3- [extracellular] + prostaglandin F2alpha [cytosol]. MAR06236, encoded by SLCO2A1. PMID 11076394, 11076396, 14579113. Closed in the default model.
- GSH [cytosol] + Pi [mitochondria] -> GSH [mitochondria] + Pi [cytosol]. MAR04940, encoded by SLC25A10. PMID 15845418, 16600197, 9639574. Closed in the default model.
- GSH [cytosol] -> GSH [peroxisome]. MAR09014, no gene assigned.
- GSH [cytosol] <-> GSH [endoplasmic reticulum]. MAR01035, no gene assigned.
- GSH [cytosol] -> GSH [extracellular]. Utilized Transport (EC 1.8.1.9), no gene assigned. PMID 15845416. Closed in the default model.
- cholate [extracellular] + 2 Na+ [extracellular] -> cholate [cytosol] + 2 Na+ [cytosol]. MAR08660, encoded by SLC10A1 or SLC10A2. Closed in the default model.
- cholate [mitochondria] -> cholate [cytosol]. MAR01666 (EC 6.2.1.7), encoded by SLC27A5 or SLC27A2. PMID 12543708.
- 5beta-cholestane-3alpha,7alpha-diol [cytosol] -> 5beta-cholestane-3alpha,7alpha-diol [mitochondria]. MAR01679, no gene assigned. PMID 12543708. Closed in the default model.
- 3alpha,7alpha-dihydroxy-5beta-cholestanate [cytosol] -> 3alpha,7alpha-dihydroxy-5beta-cholestanate [mitochondria]. MAR01694 (EC 2.3.1.176, 2.3.1.16), encoded by ACAA1 or HADHB or MYO5B or ACAA2. PMID 12543708. Closed in the default model.
- 3alpha,7alpha-dihydroxy-5beta-cholestanate [mitochondria] -> 3alpha,7alpha-dihydroxy-5beta-cholestanate [peroxisome]. Lipid, Flip-Flop Intracellular Transport (EC 4.1.1.34), no gene assigned. PMID 12840657. Closed in the default model.
- 3alpha,7alpha-dihydroxy-5beta-cholestanate [cytosol] -> 3alpha,7alpha-dihydroxy-5beta-cholestanate [endoplasmic reticulum]. MAR01695, no gene assigned. PMID 12543708. Closed in the default model.
- 3alpha,7alpha-dihydroxy-5beta-cholestanate [cytosol] + ATP [cytosol] + H2O [cytosol] -> 3alpha,7alpha-dihydroxy-5beta-cholestanate [peroxisome] + ADP [cytosol] + H+ [cytosol] + Pi [cytosol]. MAR01696, encoded by ABCD3. PMID 17173541. Closed in the default model.
- 25(R)DHCA-CoA [cytosol] <-> 25(R)DHCA-CoA [peroxisome]. MAR01701, no gene assigned. PMID 12543708.
- 25(R)DHCA-CoA [endoplasmic reticulum] + 2 ATP [endoplasmic reticulum] + 2 H2O [endoplasmic reticulum] -> 25(R)DHCA-CoA [peroxisome] + 2 ADP [endoplasmic reticulum] + 2 H+ [endoplasmic reticulum] + 2 Pi [endoplasmic reticulum]. MAR01702, no gene assigned. PMID 12543708, 17034878. Closed in the default model.
- chenodeoxycholoyl-CoA [cytosol] <-> chenodeoxycholoyl-CoA [peroxisome]. MAR01717, no gene assigned. PMID 10884298, 6469982.
- chenodeoxycholoyl-CoA [cytosol] -> chenodeoxycholoyl-CoA [endoplasmic reticulum]. MAR01725, no gene assigned. PMID 10884298, 6469982. Closed in the default model.
- 5beta-cholestan-3alpha,7alpha,12alpha,24(S)-tetrol [cytosol] -> 5beta-cholestan-3alpha,7alpha,12alpha,24(S)-tetrol [mitochondria]. MAR01744, no gene assigned. PMID 12543708. Closed in the default model.
- 5beta-cholestan-3alpha,7alpha,24(S)-triol [cytosol] -> 5beta-cholestan-3alpha,7alpha,24(S)-triol [mitochondria]. MAR01745, no gene assigned. PMID 12543708. Closed in the default model.
- tetraHCA [mitochondria] -> tetraHCA [cytosol]. MAR01752, no gene assigned. PMID 12543708. Closed in the default model.
- 3,7,24THCA [mitochondria] -> 3,7,24THCA [cytosol]. MAR01753, no gene assigned. PMID 12543708. Closed in the default model.
- 25(R)TetraHCA-CoA [cytosol] -> 25(R)TetraHCA-CoA [peroxisome]. MAR01758, no gene assigned. PMID 12543708. Closed in the default model.
- 3,7,24THCA-CoA [cytosol] -> 3,7,24THCA-CoA [peroxisome]. MAR01759, no gene assigned. PMID 12543708. Closed in the default model.
- 27-hydroxycholesterol [cytosol] -> 27-hydroxycholesterol [mitochondria]. MAR01764, no gene assigned. Closed in the default model.
- 5beta-cholestane-3alpha,7alpha,12alpha,26-tetrol [cytosol] -> 5beta-cholestane-3alpha,7alpha,12alpha,26-tetrol [mitochondria]. MAR01772, no gene assigned. PMID 12543708. Closed in the default model.
- 5beta-cholestane-3alpha,7alpha,26-triol [cytosol] -> 5beta-cholestane-3alpha,7alpha,26-triol [mitochondria]. MAR01774, no gene assigned. PMID 12543708. Closed in the default model.
- chenodiol [cytosol] -> chenodiol [endoplasmic reticulum]. MAR01854, no gene assigned. PMID 15975683. Closed in the default model.
- 2 ATP [peroxisome] + 2 H2O [peroxisome] + taurocholate [peroxisome] -> 2 ADP [peroxisome] + 2 H+ [peroxisome] + 2 Pi [peroxisome] + taurocholate [extracellular]. MAR01857, no gene assigned. PMID 12663868, 14716480, 15209530, 15297262, 1599411, 17416343, 9068608. Closed in the default model.
- Na+ [extracellular] + taurocholate [extracellular] -> Na+ [cytosol] + taurocholate [cytosol]. MAR01855, encoded by SLC10A1. PMID 6469982. Closed in the default model.
- taurocholate [extracellular] -> taurocholate [cytosol]. Bile Acid Intracellular Transport (EC 6.2.1.5), no gene assigned. Closed in the default model.
- ATP [cytosol] + H2O [cytosol] + taurocholate [extracellular] -> ADP [cytosol] + H+ [cytosol] + Pi [cytosol] + taurocholate [cytosol]. Bile Acid Transport by ABCa8, encoded by ABCA8. Closed in the default model.
- 2 ATP [peroxisome] + 2 H2O [peroxisome] + taurochenodeoxycholate [peroxisome] -> 2 ADP [peroxisome] + 2 H+ [peroxisome] + 2 Pi [peroxisome] + taurochenodeoxycholate [extracellular]. MAR01861, no gene assigned. PMID 15297262, 17416343. Closed in the default model.
- taurochenodeoxycholate [extracellular] -> taurochenodeoxycholate [cytosol]. Bile Acid Intracellular Transport (EC 4.2.1.17), no gene assigned. Closed in the default model.
- NADH [mitochondria] + NADP+ [mitochondria] + H+ [inner mitochondria] -> H+ [mitochondria] + NAD+ [mitochondria] + NADPH [mitochondria]. MAR04271 (EC 1.6.1.1, 1.6.1.2), encoded by NNT. PMID 10216162, 12223207. Closed in the default model.
- 1-acylglycerol-chylomicron pool [extracellular] -> 1-acylglycerol-chylomicron pool [cytosol]. MAR00004, no gene assigned. Closed in the default model.
- NEFA blood pool in -> 0.0048 (10Z)-heptadecenoic acid + 0.0016 (11Z,14Z)-eicosadienoic acid + 0.0016 (11Z,14Z,17Z)-eicosatrienoic acid + 0.0001 (13Z)-eicosenoic acid + 0.0001 (13Z)-octadecenoic acid + 0.0001 (13Z,16Z)-docosadienoic acid + 0.0001 (4Z,7Z,10Z,13Z,16Z)-DPA + 0.0001 (6Z,9Z)-octadecadienoic acid + 0.0001 (6Z,9Z,12Z,15Z,18Z)-TPA + 0.0001 (6Z,9Z,12Z,15Z,18Z,21Z)-THA + 0.0001 (7Z)-octadecenoic acid + 0.0001 (7Z)-tetradecenoic acid + 0.0001 (9E)-tetradecenoic acid + 0.0001 (9Z,12Z,15Z,18Z)-TTA + 0.0001 (9Z,12Z,15Z,18Z,21Z)-TPA + 0.0001 10,13,16,19-docosatetraenoic acid + 0.0001 10,13,16-docosatriynoic acid + 0.0001 12,15,18,21-tetracosatetraenoic acid + 0.0001 13,16,19-docosatrienoic acid + 0.0001 7-palmitoleic acid + 0.0001 8,11-eicosadienoic acid + 0.0001 9-eicosenoic acid + 0.0001 9-heptadecylenic acid + 0.0017 adrenic acid + 0.0137 arachidonate + 0.0007 behenic acid + 0.0005 cerotic acid + 0.0001 cis-cetoleic acid + 0.0002 cis-erucic acid + 0.0001 cis-gondoic acid + 0.0001 cis-vaccenic acid + 0.0046 DHA + 0.0025 dihomo-gamma-linolenate + 0.0019 DPA + 0.0011 eicosanoate + 0.0001 elaidate + 0.002 EPA + 0.0048 gamma-linolenate + 0.0001 henicosanoic acid + 0.0034 lauric acid + 0.0012 lignocerate + 0.071 linoleate + 0.0005 linolenate + 0.0056 margaric acid + 0.0005 mead acid + 0.0283 myristic acid + 0.0003 nervonic acid + 0.0001 nonadecylic acid + 0.3746 oleate + 0.0001 omega-3-arachidonic acid + 0.2949 palmitate + 0.0686 palmitolate + 0.003 pentadecylic acid + 0.0001 physeteric acid + 0.1031 stearate + 0.0001 stearidonic acid + 0.0002 tricosanoic acid + 0.0001 tridecylic acid + 0.0001 ximenic acid in the extracellular. MAR00015, no gene assigned. Closed in the default model.
- (10Z)-heptadecenoic acid [extracellular] -> (10Z)-heptadecenoic acid [cytosol]. MAR00240, encoded by SLC27A6 or FABP3 or SLC27A1 or CD36 or SLC27A3 or FABP2 or FABP1 or FABP7 or FABP5 or SLC27A4 or FABP6 or FABP4 or FABP12 or FABP9. Closed in the default model.
- (10Z)-heptadecenoic acid [cytosol] + ATP [cytosol] + H2O [cytosol] -> (10Z)-heptadecenoic acid [extracellular] + ADP [cytosol] + H+ [cytosol] + Pi [cytosol]. MAR00243, encoded by ABCA1.
- (11Z,14Z)-eicosadienoic acid [extracellular] -> (11Z,14Z)-eicosadienoic acid [cytosol]. MAR00428, encoded by SLC27A6 or FABP3 or SLC27A1 or CD36 or SLC27A3 or FABP2 or FABP1 or FABP7 or FABP5 or SLC27A4 or FABP6 or FABP4 or FABP12 or FABP9. Closed in the default model.
- (11Z,14Z)-eicosadienoic acid [cytosol] + ATP [cytosol] + H2O [cytosol] -> (11Z,14Z)-eicosadienoic acid [extracellular] + ADP [cytosol] + H+ [cytosol] + Pi [cytosol]. MAR00431, encoded by ABCA1. Closed in the default model.
- (11Z,14Z,17Z)-eicosatrienoic acid [extracellular] -> (11Z,14Z,17Z)-eicosatrienoic acid [cytosol]. MAR00380, encoded by SLC27A6 or FABP3 or SLC27A1 or CD36 or SLC27A3 or FABP2 or FABP1 or FABP7 or FABP5 or SLC27A4 or FABP6 or FABP4 or FABP12 or FABP9. Closed in the default model.
- (11Z,14Z,17Z)-eicosatrienoic acid [cytosol] + ATP [cytosol] + H2O [cytosol] -> (11Z,14Z,17Z)-eicosatrienoic acid [extracellular] + ADP [cytosol] + H+ [cytosol] + Pi [cytosol]. MAR00383, encoded by ABCA1.
- (13Z)-eicosenoic acid [extracellular] -> (13Z)-eicosenoic acid [cytosol]. MAR00288, encoded by SLC27A6 or FABP3 or SLC27A1 or CD36 or SLC27A3 or FABP2 or FABP1 or FABP7 or FABP5 or SLC27A4 or FABP6 or FABP4 or FABP12 or FABP9. Closed in the default model.
- (13Z)-eicosenoic acid [cytosol] + ATP [cytosol] + H2O [cytosol] -> (13Z)-eicosenoic acid [extracellular] + ADP [cytosol] + H+ [cytosol] + Pi [cytosol]. MAR00291, encoded by ABCA1.
- (13Z)-octadecenoic acid [extracellular] -> (13Z)-octadecenoic acid [cytosol]. MAR00254, encoded by SLC27A6 or FABP3 or SLC27A1 or CD36 or SLC27A3 or FABP2 or FABP1 or FABP7 or FABP5 or SLC27A4 or FABP6 or FABP4 or FABP12 or FABP9. Closed in the default model.
- (13Z)-octadecenoic acid [cytosol] + ATP [cytosol] + H2O [cytosol] -> (13Z)-octadecenoic acid [extracellular] + ADP [cytosol] + H+ [cytosol] + Pi [cytosol]. MAR00257, encoded by ABCA1. Closed in the default model.
- (13Z,16Z)-docosadienoic acid [extracellular] -> (13Z,16Z)-docosadienoic acid [cytosol]. MAR00432, encoded by SLC27A6 or FABP3 or SLC27A1 or CD36 or SLC27A3 or FABP2 or FABP1 or FABP7 or FABP5 or SLC27A4 or FABP6 or FABP4 or FABP12 or FABP9. Closed in the default model.
- (13Z,16Z)-docosadienoic acid [cytosol] + ATP [cytosol] + H2O [cytosol] -> (13Z,16Z)-docosadienoic acid [extracellular] + ADP [cytosol] + H+ [cytosol] + Pi [cytosol]. MAR00435, encoded by ABCA1.
- (4Z,7Z,10Z,13Z,16Z)-DPA [extracellular] -> (4Z,7Z,10Z,13Z,16Z)-DPA [cytosol]. MAR00424, encoded by SLC27A6 or FABP3 or SLC27A1 or CD36 or SLC27A3 or FABP2 or FABP1 or FABP7 or FABP5 or SLC27A4 or FABP6 or FABP4 or FABP12 or FABP9. Closed in the default model.
- (4Z,7Z,10Z,13Z,16Z)-DPA [cytosol] + ATP [cytosol] + H2O [cytosol] -> (4Z,7Z,10Z,13Z,16Z)-DPA [extracellular] + ADP [cytosol] + H+ [cytosol] + Pi [cytosol]. MAR00427, encoded by ABCA1. Closed in the default model.
- (6Z,9Z)-octadecadienoic acid [extracellular] -> (6Z,9Z)-octadecadienoic acid [cytosol]. MAR00274, encoded by SLC27A6 or FABP3 or SLC27A1 or CD36 or SLC27A3 or FABP2 or FABP1 or FABP7 or FABP5 or SLC27A4 or FABP6 or FABP4 or FABP12 or FABP9. Closed in the default model.
- (6Z,9Z)-octadecadienoic acid [cytosol] + ATP [cytosol] + H2O [cytosol] -> (6Z,9Z)-octadecadienoic acid [extracellular] + ADP [cytosol] + H+ [cytosol] + Pi [cytosol]. MAR00277, encoded by ABCA1. Closed in the default model.
- (6Z,9Z,12Z,15Z,18Z)-TPA [extracellular] -> (6Z,9Z,12Z,15Z,18Z)-TPA [cytosol]. MAR00420, encoded by SLC27A6 or FABP3 or SLC27A1 or CD36 or SLC27A3 or FABP2 or FABP1 or FABP7 or FABP5 or SLC27A4 or FABP6 or FABP4 or FABP12 or FABP9. Closed in the default model.
- (6Z,9Z,12Z,15Z,18Z)-TPA [cytosol] + ATP [cytosol] + H2O [cytosol] -> (6Z,9Z,12Z,15Z,18Z)-TPA [extracellular] + ADP [cytosol] + H+ [cytosol] + Pi [cytosol]. MAR00423, encoded by ABCA1. Closed in the default model.
- (6Z,9Z,12Z,15Z,18Z,21Z)-THA [extracellular] -> (6Z,9Z,12Z,15Z,18Z,21Z)-THA [cytosol]. MAR00372, encoded by SLC27A6 or FABP3 or SLC27A1 or CD36 or SLC27A3 or FABP2 or FABP1 or FABP7 or FABP5 or SLC27A4 or FABP6 or FABP4 or FABP12 or FABP9. Closed in the default model.
- (6Z,9Z,12Z,15Z,18Z,21Z)-THA [cytosol] + ATP [cytosol] + H2O [cytosol] -> (6Z,9Z,12Z,15Z,18Z,21Z)-THA [extracellular] + ADP [cytosol] + H+ [cytosol] + Pi [cytosol]. MAR00375, encoded by ABCA1. Closed in the default model.
- (7Z)-octadecenoic acid [extracellular] -> (7Z)-octadecenoic acid [cytosol]. MAR00270, encoded by SLC27A6 or FABP3 or SLC27A1 or CD36 or SLC27A3 or FABP2 or FABP1 or FABP7 or FABP5 or SLC27A4 or FABP6 or FABP4 or FABP12 or FABP9. Closed in the default model.
- (7Z)-octadecenoic acid [cytosol] + ATP [cytosol] + H2O [cytosol] -> (7Z)-octadecenoic acid [extracellular] + ADP [cytosol] + H+ [cytosol] + Pi [cytosol]. MAR00273, encoded by ABCA1. Closed in the default model.
- (7Z)-tetradecenoic acid [extracellular] -> (7Z)-tetradecenoic acid [cytosol]. MAR00203, encoded by SLC27A6 or FABP3 or SLC27A1 or CD36 or SLC27A3 or FABP2 or FABP1 or FABP7 or FABP5 or SLC27A4 or FABP6 or FABP4 or FABP12 or FABP9. Closed in the default model.
- (7Z)-tetradecenoic acid [cytosol] + ATP [cytosol] + H2O [cytosol] -> (7Z)-tetradecenoic acid [extracellular] + ADP [cytosol] + H+ [cytosol] + Pi [cytosol]. MAR00207, encoded by ABCA1.
- (9E)-tetradecenoic acid [extracellular] -> (9E)-tetradecenoic acid [cytosol]. MAR00199, encoded by SLC27A6 or FABP3 or SLC27A1 or CD36 or SLC27A3 or FABP2 or FABP1 or FABP7 or FABP5 or SLC27A4 or FABP6 or FABP4 or FABP12 or FABP9. Closed in the default model.
- (9E)-tetradecenoic acid [cytosol] + ATP [cytosol] + H2O [cytosol] -> (9E)-tetradecenoic acid [extracellular] + ADP [cytosol] + H+ [cytosol] + Pi [cytosol]. MAR00202, encoded by ABCA1. Closed in the default model.
- (9Z,12Z,15Z,18Z)-TTA [extracellular] -> (9Z,12Z,15Z,18Z)-TTA [cytosol]. MAR00416, encoded by SLC27A6 or FABP3 or SLC27A1 or CD36 or SLC27A3 or FABP2 or FABP1 or FABP7 or FABP5 or SLC27A4 or FABP6 or FABP4 or FABP12 or FABP9. Closed in the default model.
- (9Z,12Z,15Z,18Z)-TTA [cytosol] + ATP [cytosol] + H2O [cytosol] -> (9Z,12Z,15Z,18Z)-TTA [extracellular] + ADP [cytosol] + H+ [cytosol] + Pi [cytosol]. MAR00419, encoded by ABCA1. Closed in the default model.
- (9Z,12Z,15Z,18Z,21Z)-TPA [extracellular] -> (9Z,12Z,15Z,18Z,21Z)-TPA [cytosol]. MAR00368, encoded by SLC27A6 or FABP3 or SLC27A1 or CD36 or SLC27A3 or FABP2 or FABP1 or FABP7 or FABP5 or SLC27A4 or FABP6 or FABP4 or FABP12 or FABP9. Closed in the default model.
- (9Z,12Z,15Z,18Z,21Z)-TPA [cytosol] + ATP [cytosol] + H2O [cytosol] -> (9Z,12Z,15Z,18Z,21Z)-TPA [extracellular] + ADP [cytosol] + H+ [cytosol] + Pi [cytosol]. MAR00371, encoded by ABCA1.
- 10,13,16,19-docosatetraenoic acid [extracellular] -> 10,13,16,19-docosatetraenoic acid [cytosol]. MAR00388, encoded by SLC27A6 or FABP3 or SLC27A1 or CD36 or SLC27A3 or FABP2 or FABP1 or FABP7 or FABP5 or SLC27A4 or FABP6 or FABP4 or FABP12 or FABP9. Closed in the default model.
- 10,13,16,19-docosatetraenoic acid [cytosol] + ATP [cytosol] + H2O [cytosol] -> 10,13,16,19-docosatetraenoic acid [extracellular] + ADP [cytosol] + H+ [cytosol] + Pi [cytosol]. MAR00391, encoded by ABCA1. Closed in the default model.
- 10,13,16-docosatriynoic acid [extracellular] -> 10,13,16-docosatriynoic acid [cytosol]. MAR00436, encoded by SLC27A6 or FABP3 or SLC27A1 or CD36 or SLC27A3 or FABP2 or FABP1 or FABP7 or FABP5 or SLC27A4 or FABP6 or FABP4 or FABP12 or FABP9. Closed in the default model.
- 10,13,16-docosatriynoic acid [cytosol] + ATP [cytosol] + H2O [cytosol] -> 10,13,16-docosatriynoic acid [extracellular] + ADP [cytosol] + H+ [cytosol] + Pi [cytosol]. MAR00439, encoded by ABCA1.
- 12,15,18,21-tetracosatetraenoic acid [extracellular] -> 12,15,18,21-tetracosatetraenoic acid [cytosol]. MAR00392, encoded by SLC27A6 or FABP3 or SLC27A1 or CD36 or SLC27A3 or FABP2 or FABP1 or FABP7 or FABP5 or SLC27A4 or FABP6 or FABP4 or FABP12 or FABP9. Closed in the default model.
- 12,15,18,21-tetracosatetraenoic acid [cytosol] + ATP [cytosol] + H2O [cytosol] -> 12,15,18,21-tetracosatetraenoic acid [extracellular] + ADP [cytosol] + H+ [cytosol] + Pi [cytosol]. MAR00395, encoded by ABCA1.
- 13,16,19-docosatrienoic acid [extracellular] -> 13,16,19-docosatrienoic acid [cytosol]. MAR00384, encoded by SLC27A6 or FABP3 or SLC27A1 or CD36 or SLC27A3 or FABP2 or FABP1 or FABP7 or FABP5 or SLC27A4 or FABP6 or FABP4 or FABP12 or FABP9. Closed in the default model.
- 13,16,19-docosatrienoic acid [cytosol] + ATP [cytosol] + H2O [cytosol] -> 13,16,19-docosatrienoic acid [extracellular] + ADP [cytosol] + H+ [cytosol] + Pi [cytosol]. MAR00387, encoded by ABCA1.
- 7-palmitoleic acid [extracellular] -> 7-palmitoleic acid [cytosol]. MAR00232, encoded by SLC27A6 or FABP3 or SLC27A1 or CD36 or SLC27A3 or FABP2 or FABP1 or FABP7 or FABP5 or SLC27A4 or FABP6 or FABP4 or FABP12 or FABP9. Closed in the default model.
- 7-palmitoleic acid [cytosol] + ATP [cytosol] + H2O [cytosol] -> 7-palmitoleic acid [extracellular] + ADP [cytosol] + H+ [cytosol] + Pi [cytosol]. MAR00235, encoded by ABCA1. Closed in the default model.
- 8,11-eicosadienoic acid [extracellular] -> 8,11-eicosadienoic acid [cytosol]. MAR00300, encoded by SLC27A6 or FABP3 or SLC27A1 or CD36 or SLC27A3 or FABP2 or FABP1 or FABP7 or FABP5 or SLC27A4 or FABP6 or FABP4 or FABP12 or FABP9. Closed in the default model.
- 8,11-eicosadienoic acid [cytosol] + ATP [cytosol] + H2O [cytosol] -> 8,11-eicosadienoic acid [extracellular] + ADP [cytosol] + H+ [cytosol] + Pi [cytosol]. MAR00303, encoded by ABCA1. Closed in the default model.
- 9-eicosenoic acid [extracellular] -> 9-eicosenoic acid [cytosol]. MAR00296, encoded by SLC27A6 or FABP3 or SLC27A1 or CD36 or SLC27A3 or FABP2 or FABP1 or FABP7 or FABP5 or SLC27A4 or FABP6 or FABP4 or FABP12 or FABP9. Closed in the default model.
- 9-eicosenoic acid [cytosol] + ATP [cytosol] + H2O [cytosol] -> 9-eicosenoic acid [extracellular] + ADP [cytosol] + H+ [cytosol] + Pi [cytosol]. MAR00299, encoded by ABCA1.
- 9-heptadecylenic acid [extracellular] -> 9-heptadecylenic acid [cytosol]. MAR00244, encoded by SLC27A6 or FABP3 or SLC27A1 or CD36 or SLC27A3 or FABP2 or FABP1 or FABP7 or FABP5 or SLC27A4 or FABP6 or FABP4 or FABP12 or FABP9. Closed in the default model.
- 9-heptadecylenic acid [cytosol] + ATP [cytosol] + H2O [cytosol] -> 9-heptadecylenic acid [extracellular] + ADP [cytosol] + H+ [cytosol] + Pi [cytosol]. MAR00247, encoded by ABCA1.
- adrenic acid [extracellular] -> adrenic acid [cytosol]. MAR00412, encoded by SLC27A6 or FABP3 or SLC27A1 or CD36 or SLC27A3 or FABP2 or FABP1 or FABP7 or FABP5 or SLC27A4 or FABP6 or FABP4 or FABP12 or FABP9. Closed in the default model.
- adrenic acid [cytosol] + ATP [cytosol] + H2O [cytosol] -> ADP [cytosol] + adrenic acid [extracellular] + H+ [cytosol] + Pi [cytosol]. MAR00415, encoded by ABCA1.
- adrenic acid [extracellular] + Na+ [extracellular] -> adrenic acid [cytosol] + Na+ [cytosol]. MAR08944 (EC 6.2.1.-), encoded by SLC27A6 or SLC27A1 or SLC27A3 or SLC27A4. Closed in the default model.
- behenic acid [extracellular] -> behenic acid [cytosol]. MAR00312, encoded by SLC27A6 or FABP3 or SLC27A1 or CD36 or SLC27A3 or FABP2 or FABP1 or FABP7 or FABP5 or SLC27A4 or FABP6 or FABP4 or FABP12 or FABP9.
- ATP [cytosol] + behenic acid [cytosol] + H2O [cytosol] -> ADP [cytosol] + behenic acid [extracellular] + H+ [cytosol] + Pi [cytosol]. MAR00317, encoded by ABCA1. Closed in the default model.
- cerotic acid [extracellular] -> cerotic acid [cytosol]. MAR00340, encoded by SLC27A6 or FABP3 or SLC27A1 or CD36 or SLC27A3 or FABP2 or FABP1 or FABP7 or FABP5 or SLC27A4 or FABP6 or FABP4 or FABP12 or FABP9. Closed in the default model.
- ATP [cytosol] + cerotic acid [cytosol] + H2O [cytosol] -> ADP [cytosol] + cerotic acid [extracellular] + H+ [cytosol] + Pi [cytosol]. MAR00343, encoded by ABCA1.
- cis-cetoleic acid [extracellular] -> cis-cetoleic acid [cytosol]. MAR00322, encoded by SLC27A6 or FABP3 or SLC27A1 or CD36 or SLC27A3 or FABP2 or FABP1 or FABP7 or FABP5 or SLC27A4 or FABP6 or FABP4 or FABP12 or FABP9. Closed in the default model.
- ATP [cytosol] + cis-cetoleic acid [cytosol] + H2O [cytosol] -> ADP [cytosol] + cis-cetoleic acid [extracellular] + H+ [cytosol] + Pi [cytosol]. MAR00325, encoded by ABCA1.
- cis-erucic acid [extracellular] -> cis-erucic acid [cytosol]. MAR00318, encoded by SLC27A6 or FABP3 or SLC27A1 or CD36 or SLC27A3 or FABP2 or FABP1 or FABP7 or FABP5 or SLC27A4 or FABP6 or FABP4 or FABP12 or FABP9.
- ATP [cytosol] + cis-erucic acid [cytosol] + H2O [cytosol] -> ADP [cytosol] + cis-erucic acid [extracellular] + H+ [cytosol] + Pi [cytosol]. MAR00321, encoded by ABCA1. Closed in the default model.
- cis-gondoic acid [extracellular] -> cis-gondoic acid [cytosol]. MAR00292, encoded by SLC27A6 or FABP3 or SLC27A1 or CD36 or SLC27A3 or FABP2 or FABP1 or FABP7 or FABP5 or SLC27A4 or FABP6 or FABP4 or FABP12 or FABP9. Closed in the default model.
- ATP [cytosol] + cis-gondoic acid [cytosol] + H2O [cytosol] -> ADP [cytosol] + cis-gondoic acid [extracellular] + H+ [cytosol] + Pi [cytosol]. MAR00295, encoded by ABCA1.
- ATP [cytosol] + cis-gondoic acid [extracellular] + H2O [cytosol] -> ADP [cytosol] + cis-gondoic acid [cytosol] + H+ [cytosol] + Pi [cytosol]. Transport of 11-Cis-Eicosenoate, Active, encoded by SLC27A5 or SLC27A6 or SLC27A1 or SLC27A2 or SLC27A3 or SLC27A4. PMID 16868315, 17901542, 16357361, 17495600. Closed in the default model.
- cis-vaccenic acid [extracellular] -> cis-vaccenic acid [cytosol]. MAR00258, encoded by SLC27A6 or FABP3 or SLC27A1 or CD36 or SLC27A3 or FABP2 or FABP1 or FABP7 or FABP5 or SLC27A4 or FABP6 or FABP4 or FABP12 or FABP9. Closed in the default model.
- ATP [cytosol] + cis-vaccenic acid [cytosol] + H2O [cytosol] -> ADP [cytosol] + cis-vaccenic acid [extracellular] + H+ [cytosol] + Pi [cytosol]. MAR00261, encoded by ABCA1.
- DHA [extracellular] -> DHA [cytosol]. MAR00376, encoded by SLC27A6 or FABP3 or SLC27A1 or CD36 or SLC27A3 or FABP2 or FABP1 or FABP7 or FABP5 or SLC27A4 or FABP6 or FABP4 or FABP12 or FABP9.
- ATP [cytosol] + DHA [cytosol] + H2O [cytosol] -> ADP [cytosol] + DHA [extracellular] + H+ [cytosol] + Pi [cytosol]. MAR00379, encoded by ABCA1. Closed in the default model.
- DHA [extracellular] + Na+ [extracellular] -> DHA [cytosol] + Na+ [cytosol]. MAR08945 (EC 6.2.1.-), encoded by SLC27A6 or SLC27A1 or SLC27A3 or SLC27A4. Closed in the default model.
- DPA [extracellular] -> DPA [cytosol]. MAR00364, encoded by SLC27A6 or FABP3 or SLC27A1 or CD36 or SLC27A3 or FABP2 or FABP1 or FABP7 or FABP5 or SLC27A4 or FABP6 or FABP4 or FABP12 or FABP9. Closed in the default model.
- ATP [cytosol] + DPA [cytosol] + H2O [cytosol] -> ADP [cytosol] + DPA [extracellular] + H+ [cytosol] + Pi [cytosol]. MAR00367, encoded by ABCA1.
- eicosanoate [extracellular] -> eicosanoate [cytosol]. MAR00282, encoded by SLC27A6 or FABP3 or SLC27A1 or CD36 or SLC27A3 or FABP2 or FABP1 or FABP7 or FABP5 or SLC27A4 or FABP6 or FABP4 or FABP12 or FABP9. Closed in the default model.
- ATP [cytosol] + eicosanoate [cytosol] + H2O [cytosol] -> ADP [cytosol] + eicosanoate [extracellular] + H+ [cytosol] + Pi [cytosol]. MAR00287, encoded by ABCA1.
- eicosanoate [extracellular] + Na+ [extracellular] -> eicosanoate [cytosol] + Na+ [cytosol]. MAR08942 (EC 6.2.1.-), encoded by SLC27A6 or SLC27A1 or SLC27A3 or SLC27A4. Closed in the default model.
- ATP [cytosol] + CoA [cytosol] + eicosanoate [extracellular] -> AMP [cytosol] + eicosanoyl-CoA [cytosol] + PPi [cytosol]. Uptake of Arachidate, no gene assigned. PMID 10518211, 20086080, 12856180, 26635907. Closed in the default model.
- eicosanoyl-CoA [cytosol] -> eicosanoyl-CoA [peroxisome]. Fatty Acid Intracellular Transport, no gene assigned. Closed in the default model.
- elaidate [extracellular] -> elaidate [cytosol]. MAR00266, encoded by SLC27A6 or FABP3 or SLC27A1 or CD36 or SLC27A3 or FABP2 or FABP1 or FABP7 or FABP5 or SLC27A4 or FABP6 or FABP4 or FABP12 or FABP9. PMID 12856180, 12883891, 11023036, 1554704, 18021224, 4553030, 793184, 8725559, 8781017, 12739169. Closed in the default model.
- ATP [cytosol] + elaidate [cytosol] + H2O [cytosol] -> ADP [cytosol] + elaidate [extracellular] + H+ [cytosol] + Pi [cytosol]. MAR00269, encoded by ABCA1. PMID 16858612.
- EPA [extracellular] -> EPA [cytosol]. MAR00360, encoded by SLC27A6 or FABP3 or SLC27A1 or CD36 or SLC27A3 or FABP2 or FABP1 or FABP7 or FABP5 or SLC27A4 or FABP6 or FABP4 or FABP12 or FABP9.
- ATP [cytosol] + EPA [cytosol] + H2O [cytosol] -> ADP [cytosol] + EPA [extracellular] + H+ [cytosol] + Pi [cytosol]. MAR00363, encoded by ABCA1. Closed in the default model.
- EPA [cytosol] <-> EPA [peroxisome]. MAR02575, no gene assigned.
- EPA [cytosol] <-> EPA [nucleus]. MAR02564, no gene assigned.
- EPA + H+ + NADPH + O2 -> (18R)-HEPE + H2O + NADP+ in the cytosol. MAR02585 (EC 1.14.99.1), encoded by PTGS2 or PTGS1.
- (18R)-HEPE [cytosol] + ATP [cytosol] + H2O [cytosol] -> ADP [cytosol] + H+ [cytosol] + Pi [cytosol] + (18R)-HEPE [extracellular]. Transport (ATP-Dependent) into Extracellular Space (EC 3.6.3.44), encoded by ABCC1 or ABCC4. PMID 18353444, 23945567.
- EPA [cytosol] <-> EPA [endoplasmic reticulum]. MAR02569, no gene assigned.
- henicosanoic acid [extracellular] -> henicosanoic acid [cytosol]. MAR00308, encoded by SLC27A6 or FABP3 or SLC27A1 or CD36 or SLC27A3 or FABP2 or FABP1 or FABP7 or FABP5 or SLC27A4 or FABP6 or FABP4 or FABP12 or FABP9.
- ATP [cytosol] + H2O [cytosol] + henicosanoic acid [cytosol] -> ADP [cytosol] + H+ [cytosol] + henicosanoic acid [extracellular] + Pi [cytosol]. MAR00311, encoded by ABCA1. Closed in the default model.
- lauric acid [extracellular] -> lauric acid [cytosol]. MAR00187, encoded by SLC27A6 or FABP3 or SLC27A1 or CD36 or SLC27A3 or FABP2 or FABP1 or FABP7 or FABP5 or SLC27A4 or FABP6 or FABP4 or FABP12 or FABP9. PMID 12856180, 12883891, 11023036, 1554704, 18021224, 4553030, 793184, 8725559, 8781017, 12739169. Closed in the default model.
- ATP [cytosol] + H2O [cytosol] + lauric acid [cytosol] -> ADP [cytosol] + H+ [cytosol] + lauric acid [extracellular] + Pi [cytosol]. MAR00190, encoded by CA12 or CA2 or CA9 or CA14 or CA6 or CA1 or NAE1 or CA3 or ABCA1 or AP1G1 or CA4 or CA7 or CA5B or CA5A or CA8 or CA13. PMID 16858612.
- lignocerate [extracellular] -> lignocerate [cytosol]. MAR00330, encoded by SLC27A6 or FABP3 or SLC27A1 or CD36 or SLC27A3 or FABP2 or FABP1 or FABP7 or FABP5 or SLC27A4 or FABP6 or FABP4 or FABP12 or FABP9. PMID 12856180, 12883891, 11023036, 1554704, 18021224, 4553030, 793184, 8725559, 8781017, 12739169. Closed in the default model.
- ATP [cytosol] + H2O [cytosol] + lignocerate [cytosol] -> ADP [cytosol] + H+ [cytosol] + lignocerate [extracellular] + Pi [cytosol]. MAR00335, encoded by ABCA1. PMID 16858612.
- lignocerate [extracellular] + Na+ [extracellular] -> lignocerate [cytosol] + Na+ [cytosol]. MAR08946 (EC 6.2.1.-), encoded by SLC27A6 or SLC27A1 or SLC27A3 or SLC27A4. Closed in the default model.
- ATP [cytosol] + CoA [cytosol] + lignocerate [extracellular] -> AMP [cytosol] + PPi [cytosol] + tetracosanoyl-CoA [cytosol]. Lignocerate Transport by FATP, encoded by SLC27A1 or SLC27A2. Closed in the default model.
- tetracosanoyl-CoA [cytosol] -> tetracosanoyl-CoA [peroxisome]. MAR03019, encoded by ABCD1. Closed in the default model.
- ATP [cytosol] + H2O [cytosol] + tetracosanoyl-CoA [cytosol] -> ADP [cytosol] + H+ [cytosol] + Pi [cytosol] + tetracosanoyl-CoA [peroxisome]. Transport of Lignocericyl Coenzyme A from Cytosol to Peroxisome., encoded by ABCD1 and ABCD2. PMID 17039367, 11248239, 18854420. Closed in the default model.
- linoleate [extracellular] -> linoleate [cytosol]. MAR00396, encoded by SLC27A6 or FABP3 or SLC27A1 or CD36 or SLC27A3 or FABP2 or FABP1 or FABP7 or FABP5 or SLC27A4 or FABP6 or FABP4 or FABP12 or FABP9. PMID 12883891, 12856180, 11023036, 1554704, 18021224, 4553030, 793184, 8725559, 8781017, 12739169.